Organism: Bacteroides sp. 3_2_5
Category: Metabolite Pathway / Metabolic
Propagated by homology from SMP0000974

Summary:
The biosynthesis of isoprenoids starts with a D-glyceraldehyde 3-phosphate interacting with a hydrogen ion through a 1-deoxyxylulose-5-phosphate synthase resulting in a carbon dioxide and 1-Deoxy-D-xylulose. The latter compound then interacts with a hydrogen ion through a NADPH driven 1-deoxy-D-xylulose 5-phosphate reductoisomerase resulting in a NADP and a 2-C-methyl-D-erythritol 4-phosphate. The latter compound then interacts with a cytidine triphosphate and a hydrogen ion through a 4-diphosphocytidyl-2C-methyl-D-erythritol synthase resulting in a pyrophosphate and a 4-(cytidine 5'-diphospho)-2-C-methyl-D-erythritol. The latter compound is then phosphorylated through an ATP driven 4-diphosphocytidyl-2-C-methylerythritol kinase resulting in a release of an ADP, a hydrogen ion and a 2-phospho-4-(cytidine 5'-diphospho)-2-C-methyl-D-erythritol. The latter compound then interacts with a 2C-methyl-D-erythritol 2,4-cyclodiphosphate synthase resulting in the release of a 2-C-methyl-D-erythritol-2,4-cyclodiphosphate resulting in the release of a cytidine monophosphate and 2-C-methyl-D-erythritol-2,4-cyclodiphosphate. The latter compound then interacts with a reduced flavodoxin through a 1-hydroxy-2-methyl-2-(E)-butenyl 4-diphosphate synthase resulting in the release of a water molecule, a hydrogen ion, an oxidized flavodoxin and a 1-hydroxy-2-methyl-2-(E)-butenyl 4-diphosphate. The compound 1-hydroxy-2-methyl-2-(E)-butenyl 4-diphosphate can interact with an NADPH,a hydrogen ion through a 1-hydroxy-2-methyl-2-(E)-butenyl 4-diphosphate reductase resulting in a NADP, a water molecule and either a Dimethylallylpyrophosphate or a Isopentenyl pyrophosphate. These two last compounds can be are isomers that can be produced through a isopentenyl diphosphate isomerase. Dimethylallylpyrophosphate interacts with the isopentenyl pyrophosphate through a geranyl diphosphate synthase / farnesyl diphosphate synthase resulting in a pyrophosphate and a geranyl--PP. The latter compound interacts with a Isopentenyl pyrophosphate through a geranyl diphosphate synthase / farnesyl diphosphate synthase resulting in the release of a pyrophosphate and a farnesyl pyrophosphate. The latter compound interacts with isopentenyl pyrophosphate either through a undecaprenyl diphosphate synthase resulting in a release of a pyrophosphate and a di-trans,octa-cis-undecaprenyl diphosphate or through a octaprenyl diphosphate synthase resulting in a pyrophosphate and an octaprenyl diphosphate

Pathway: Secondary Metabolites: Methylerythritol Phosphate and Polyisoprenoid Biosynthesis (SMP0446505)